1056 (emmaatlls/git_repository_emma): Glyoxylate Metabolism
Organism: an organism or community that the file does not name
4 reactions and 8 genes.
The model file names no subsystems; reactions are grouped by the subsystem or pathway that their identifiers have in BiGG, VMH, KEGG or MetaCyc, so a group may be only a fragment of its pathway.

1. Dehydroglycine Hydratase
   Dehydroglycine + H2O + H+ => Glyoxylate + Ammonium  (cytosol)
   Genes: none (spontaneous)

2. Glyoxalate carboligase, EC 4.1.1.47
   2 Glyoxylate + H+ => 2-Hydroxy-3-oxopropanoate + CO2  (cytosol)
   Genes: LGNGDG_03423 or LGNGDG_03651
   Rhea 10136, 10137; KEGG R00013; MetaNetX MNXR100303

3. Glycolate dehydrogenase (NAD), EC 1.1.1.26, 1.1.1.29, 1.1.1.79
   Glyoxylate + H+ + NADH => Glycolate + NAD+  (cytosol)
   Genes: LGNGDG_00097 or LGNGDG_00315 or LGNGDG_01214 or LGNGDG_02504 or LGNGDG_03803
   Rhea 18229, 18230; KEGG R00717; MetaNetX MNXR100331

4. Glycolate dehydrogenase (NADP), EC 1.1.1.79
   Glyoxylate + H+ + NADPH => Glycolate + NADP+  (cytosol)
   Genes: LGNGDG_00315 or LGNGDG_01214 or LGNGDG_02504 or LGNGDG_03466
   Rhea 10992, 10993; KEGG R00465; MetaNetX MNXR100332

Genes: LGNGDG_03423, LGNGDG_03651, LGNGDG_00097, LGNGDG_00315, LGNGDG_01214, LGNGDG_02504, LGNGDG_03803, LGNGDG_03466